AGORA2 Clostridium symbiosum WAL 14163: Purine catabolism
Organism: Clostridium symbiosum WAL 14163
11 reactions and 11 genes.

1. 5aizc decarboxylase, EC 4.1.1.21
   5-amino-1-(5-phospho-D-ribosyl)imidazole-4-carboxylate + H+ => 5-amino-1-(5-phospho-D-ribosyl)imidazole + CO2  (cytosol)
   Genes: 742740.3.peg.4995
   MetaNetX MNXR81638

2. adenosine hydrolase, EC 3.2.2.8
   Adenosine + H2O => Adenine + D-ribose  (cytosol)
   Genes: 742740.3.peg.1003 or 742740.3.peg.3141
   MetaNetX MNXR68287

3. Purine-Nucleoside Phosphorylase (Deoxyadenosine), EC 2.4.2.1
   2-deoxyadenosine + phosphate <=> 2-Deoxy-D-ribose 1-phosphate + Adenine  (cytosol)
   Genes: 742740.3.peg.1577
   Rhea 27745; KEGG R02557; MetaNetX MNXR103344

4. Purine-Nucleoside Phosphorylase (Deoxyguanosine), EC 2.4.2.1, 2.4.2.4
   Deoxyguanosine + phosphate <=> 2-Deoxy-D-ribose 1-phosphate + Guanine  (cytosol)
   Genes: 742740.3.peg.1577
   Rhea 27741; KEGG R01969; MetaNetX MNXR103346

5. Purine-Nucleoside Phosphorylase (Deoxyinosine), EC 2.4.2.1, 2.4.2.4
   Deoxyinosine + phosphate <=> 2-Deoxy-D-ribose 1-phosphate + Hypoxanthine  (cytosol)
   Genes: 742740.3.peg.1577
   Rhea 27753; KEGG R02748; MetaNetX MNXR103348

6. Purine-Nucleoside Phosphorylase (Inosine), EC 2.4.2.1, 2.4.2.15
   Inosine + phosphate <=> Hypoxanthine + alpha-D-Ribose 1-phosphate  (cytosol)
   Genes: 742740.3.peg.1577
   Rhea 27649; KEGG R01863; MetaNetX MNXR103347

7. Purine-Nucleoside Phosphorylase (Guanosine), EC 2.4.2.1, 2.4.2.15
   Guanosine + phosphate <=> Guanine + alpha-D-Ribose 1-phosphate  (cytosol)
   Genes: 742740.3.peg.1577
   Rhea 13236; KEGG R02147; MetaNetX MNXR103345

8. 5-Nucleotidase (IMP), EC 3.1.3.5, 3.1.3.99
   H2O + IMP => Inosine + phosphate  (cytosol)
   Genes: 742740.3.peg.3178
   Rhea 27721; KEGG R01126; MetaNetX MNXR102030

9. xanthine phosphoribosyltransferase, EC 2.4.2.22, 2.4.2.8
   5-Phospho-alpha-D-ribose 1-diphosphate + Xanthine => Diphosphate + Xanthosine 5-phosphate  (cytosol)
   Genes: 742740.3.680.peg
   KEGG R02142; MetaNetX MNXR105243

10. Xanthine phosphoribosyltransferase, reversible, EC 2.4.2.22, 2.4.2.8
   Diphosphate + Xanthosine 5-phosphate <=> 5-Phospho-alpha-D-ribose 1-diphosphate + Xanthine  (cytosol)
   Genes: 742740.3.peg.4886 or 742740.3.peg.680
   MetaNetX MNXR70076

11. Xanthine:NAD+ Oxidoreductase, EC 1.17.1.4
   H2O + NAD+ + Xanthine => H+ + NADH + Urate  (cytosol)
   Genes: 742740.3.peg.1700 and 742740.3.peg.1701 and 742740.3.peg.1702
   MetaNetX MNXR5348